Nitrogen cycle - Pseudomonas sp. ML2-2023-3
KEGG pathway psml01310
Organism: Pseudomonas sp. ML2-2023-3 (Prokaryotes > Bacteria > other Gammaproteobacteria > Pseudomonas)
Genes are placed on KEGG's reference pathway by orthology. The organism may not use every step.
Only part of this genome's gene assignments is listed here.
Class: Pathway map

[Reactions]
* Nitrite => Ammonia. Ammonia + 3 NAD+ + 2 H2O <=> Nitrite + 3 NADH + 3 H+ (R00787, EC 1.7.1.15). Catalysed by nitrite reductase (NADH) large subunit: nirB (V6P94_16145); nitrite reductase (NADH) small subunit: nirD (V6P94_16140).
